Glycolysis/gluconeogenesis in Streptococcus pneumoniae 2070531
Subsystem of AGORA2 Streptococcus pneumoniae 2070531, a genome-scale metabolic model of Streptococcus pneumoniae 2070531, version 2.01. It holds 30 reactions and 28 genes.

1. 6-phospho-beta-glucosidase, EC 3.2.1.86
   Water + Salicin 6-phosphate → 2-(Hydroxymethyl)phenol + D-Glucose 6-phosphate  (cytosol)
   Genes: AMCSP14_RS06615 or AMCSP14_RS05975

2. alpha-D-Glucose 6-phosphate ketol-isomerase, EC 5.3.1.9
   D-Glucose 6-phosphate ⇌ beta-D-glucose 6-phosphate  (cytosol)
   Genes: AMCSP14_RS12290

3. beta-D-Glucose 6-phosphate ketol-isomerase, EC 5.3.1.9
   beta-D-glucose 6-phosphate ⇌ D-Fructose 6-phosphate  (cytosol)
   Genes: AMCSP14_RS12290

4. Phosphofructokinase, EC 2.7.1.11
   ATP + D-Fructose 6-phosphate → ADP + D-Fructose 1,6-bisphosphate + proton  (cytosol)
   Genes: 914142.3.788_22.peg

5. Fructose-Bisphosphate Aldolase, EC 4.1.2.13
   D-Fructose 1,6-bisphosphate ⇌ Dihydroxyacetone phosphate + Glyceraldehyde 3-phosphate  (cytosol)
   Genes: 914142.3.553_5.peg

6. Triose-Phosphate Isomerase, EC 5.3.1.1
   Dihydroxyacetone phosphate ⇌ Glyceraldehyde 3-phosphate  (cytosol)
   Genes: 914142.3.939_45.peg

7. glyceraldehyde-3-phosphate dehydrogenase (NADP+) irreversible
   Glyceraldehyde 3-phosphate + Water + Nicotinamide adenine dinucleotide phosphate → 3-Phospho-D-glycerate + 2 proton + Nicotinamide adenine dinucleotide phosphate - reduced  (cytosol)
   Genes: AMCSP14_RS08450

8. Phosphoglycerate Kinase, EC 2.7.2.3
   3-Phospho-D-glycerate + ATP ⇌ 3-Phospho-D-glyceroyl phosphate + ADP  (cytosol)
   Genes: 914142.3.456_30.peg

9. Glyceraldehyde-3-Phosphate Dehydrogenase, EC 1.2.1.12, 1.2.1.59
   Glyceraldehyde 3-phosphate + Nicotinamide adenine dinucleotide + hydrogenphosphate ⇌ 3-Phospho-D-glyceroyl phosphate + proton + Nicotinamide adenine dinucleotide - reduced  (cytosol)

10. D-Glyceraldehyde-3-phosphate:NADP+ oxidoreductase(phosphorylating), EC 1.2.1.13, 1.2.1.59
   Glyceraldehyde 3-phosphate + Nicotinamide adenine dinucleotide phosphate + hydrogenphosphate ⇌ 3-Phospho-D-glyceroyl phosphate + proton + Nicotinamide adenine dinucleotide phosphate - reduced  (cytosol)
   Genes: 914142.3.1038_12.peg

11. Phosphoglycerate Mutase, EC 5.4.2.1, 5.4.2.11, 5.4.2.12
   D-Glycerate 2-phosphate ⇌ 3-Phospho-D-glycerate  (cytosol)
   Genes: 914142.3.1415_33.peg

12. Glucose-6-Phosphate Isomerase, EC 5.3.1.9
   D-Glucose 6-phosphate ⇌ D-Fructose 6-phosphate  (cytosol)
   Genes: 914142.3.1817_27.peg

13. Phosphoglucomutase, EC 5.4.2.2, 5.4.2.5, 5.4.2.8
   D-Glucose 1-phosphate ⇌ D-Glucose 6-phosphate  (cytosol)
   Genes: AMCSP14_RS09885

14. Salicin 6 phosphate glucohydrolase, EC 3.2.1.86
   Water + Salicin 6-phosphate → 2-(Hydroxymethyl)phenol + beta-D-glucose 6-phosphate  (cytosol)
   Genes: AMCSP14_RS05975 or AMCSP14_RS06615

15. Arbutin 6-phosphate glucohydrolase, EC 3.2.1.86
   Arbutin 6-phosphate + Water → D-Glucose 6-phosphate + Hydroquinone  (cytosol)
   Genes: AMCSP14_RS05975 or AMCSP14_RS06615

16. Arbutin 6-phosphate glucohydrolase, EC 3.2.1.86
   Arbutin 6-phosphate + Water → beta-D-glucose 6-phosphate + Hydroquinone  (cytosol)
   Genes: AMCSP14_RS06615 or AMCSP14_RS05975

17. Acetyl Coenzyme A Synthetase, EC 6.2.1.1
   Acetate + ATP + Coenzyme A → Acetyl-CoA + AMP + Diphosphate  (cytosol)

18. pyruvate dehydrogenase (dihydrolipoamide) reversible, EC 2.3.1.12
   S-Acetyldihydrolipoamide + Coenzyme A ⇌ Acetyl-CoA + dihydrolipoamide  (cytosol)
   Genes: AMCSP14_RS08560

19. pyruvate dehydrogenase (dihydrolipoamide dehydrogenase), EC 1.8.1.4
   dihydrolipoamide + Nicotinamide adenine dinucleotide → proton + lipoamide + Nicotinamide adenine dinucleotide - reduced  (cytosol)
   Genes: AMCSP14_RS08555 or AMCSP14_RS07890

20. alcohol dehydrogenase (ethanol), EC 1.1.1.1, 1.1.1.71
   Ethanol + Nicotinamide adenine dinucleotide ⇌ Acetaldehyde + proton + Nicotinamide adenine dinucleotide - reduced  (cytosol)
   Genes: AMCSP14_RS04770 or AMCSP14_RS11975 or AMCSP14_RS11100

21. 6-phospho-beta-glucosidase, EC 3.2.1.86
   6-Phospho-beta-D-glucosyl-(1,4)-D-glucose + Water → D-Glucose 6-phosphate + D-glucose  (cytosol)
   Genes: AMCSP14_RS05975 or AMCSP14_RS06615

22. aldose 1-epimerase (glucose), reversible, EC 5.1.3.3
   beta D-glucose ⇌ D-glucose  (cytosol)
   Genes: AMCSP14_RS03780

23. Hexokinase (D-Glucose:ATP), EC 2.7.1.1, 2.7.1.2
   ATP + D-glucose → ADP + D-Glucose 6-phosphate + proton  (cytosol)
   Genes: AMCSP14_RS06355

24. Enolase, EC 4.2.1.11
   D-Glycerate 2-phosphate ⇌ Water + Phosphoenolpyruvate  (cytosol)
   Genes: 914142.3.1047_3.peg

25. Pyruvate Kinase, EC 2.7.1.40
   ADP + proton + Phosphoenolpyruvate → ATP + Pyruvate  (cytosol)
   Genes: 914142.3.789_36.peg

26. L-Lactate Dehydrogenase, EC 1.1.1.27
   L-lactate + Nicotinamide adenine dinucleotide ⇌ proton + Nicotinamide adenine dinucleotide - reduced + Pyruvate  (cytosol)
   Genes: AMCSP14_RS08705

27. fructose-1-phosphate kinase, EC 2.7.1.56
   ATP + D-Fructose 1-phosphate → ADP + D-Fructose 1,6-bisphosphate + proton  (cytosol)
   Genes: AMCSP14_RS12865 and AMCSP14_RS07120

28. glucose-1-phosphate adenylyltransferase, EC 2.7.7.27
   ATP + D-Glucose 1-phosphate + proton → ADP alpha-D-glucoside(2-) + Diphosphate  (cytosol)
   Genes: AMCSP14_RS08460 and AMCSP14_RS08465

29. ATPD-glucose 6-phosphotransferase, EC 2.7.1.1
   ATP + beta D-glucose → ADP + beta-D-glucose 6-phosphate + proton  (cytosol)
   Genes: AMCSP14_RS06355

30. Phosphofructokinase, EC 2.7.1.11
   ATP + D-Tagatose 6-phosphate → ADP + proton + D-Tagatose 1,6-biphosphate  (cytosol)
   Genes: (AMCSP14_RS07120 and AMCSP14_RS12865) or AMCSP14_RS07225

Genes: AMCSP14_RS06615, AMCSP14_RS05975, AMCSP14_RS04770, AMCSP14_RS11975, AMCSP14_RS11100, AMCSP14_RS08450, 914142.3.1047_3.peg, 914142.3.553_5.peg, AMCSP14_RS12865, AMCSP14_RS07120, AMCSP14_RS12290, AMCSP14_RS03780, 914142.3.1038_12.peg, AMCSP14_RS08460, AMCSP14_RS08465, AMCSP14_RS06355, AMCSP14_RS08705, AMCSP14_RS08560, AMCSP14_RS08555, AMCSP14_RS07890, 914142.3.788_22.peg, AMCSP14_RS07225, 914142.3.1817_27.peg, 914142.3.456_30.peg, 914142.3.1415_33.peg, AMCSP14_RS09885, 914142.3.789_36.peg, 914142.3.939_45.peg